Pathway: Folate transport and metabolism - Chlamydia trachomatis RC-L2/55
KEGG pathway ctrc04981
Organism: Chlamydia trachomatis RC-L2/55 (Prokaryotes > Bacteria > Chlamydiota > Chlamydia)
Genes are placed on KEGG's reference pathway by orthology. The organism may not use every step.
Only part of this genome's gene assignments is listed here.
Class: Organismal Systems > Digestive system

## Genes
- CTRC55_03225: dihydrofolate reductase [K00287; EC 1.5.1.3]
- CTRC55_02260: serine hydroxymethyltransferase [K00600; EC 2.1.2.1]
- CTRC55_03420: 5-formyltetrahydrofolate cyclo-ligase [K01934; EC 6.3.3.2]
